fatty acid biosynthesis initiation I in an organism or community that the file does not name
Subsystem of Merdicola_sp001915925_corn_gapFilled_adapted (ParkinsonLab/Chicken_microbiome), a genome-scale metabolic model of an organism or community that the file does not name. It holds 12 reactions and 5 genes.

- Acetyl-CoA + carboxybiotin → Malonyl-CoA + BIOT in the cytosol. Acetyl-CoA carbon-dioxide ligase (EC 2.1.3.15), encoded by k141_378_4405_3047 and k141_900_5_622.
- Malonyl-CoA + ACP → CoA + Malonyl-acyl-carrierprotein- in the cytosol. Malonyl-CoA:[acyl-carrier-protein] S-malonyltransferase (EC 2.3.1.39), encoded by k141_553_3941_4840 or k141_690_1067_1999.
- H+ + Octanoyl-ACP + Malonyl-acyl-carrierprotein- → CO2 + 3-oxodecanoyl-acp + ACP in the cytosol. Octanoyl-[acyl-carrier protein]:malonyl-[acyl-carrier-protein] C-acyltransferase (decarboxylating) (EC 2.3.1.180), encoded by k141_553_3941_4840 or k141_690_125_1039.
- Acetyl-CoA + ACP ⇌ CoA + Acetyl-ACP in the cytosol. acetyl-CoA:[acyl-carrier-protein] S-acetyltransferase (EC 2.3.1.180), encoded by k141_553_3941_4840 or k141_690_125_1039.
- H+ + Malonyl-acyl-carrierprotein- + Acetyl-ACP → CO2 + Acetoacetyl-ACP + ACP in the cytosol. Acyl-[acyl-carrier-protein]:malonyl-[acyl-carrier-protein] C-acyltransferase (decarboxylating) (EC 2.3.1.180), encoded by k141_553_3941_4840 or k141_690_125_1039.
- H+ + Myristoyl-ACP + Malonyl-acyl-carrierprotein- → CO2 + 3-oxohexadecanoyl-acp + ACP in the cytosol. Tetradecanoyl-[acyl-carrier protein]:malonyl-[acyl-carrier-protein] C-acyltransferase (decarboxylating) (EC 2.3.1.180), encoded by k141_553_3941_4840 or k141_690_125_1039.
- H+ + Dodecanoyl-ACP + Malonyl-acyl-carrierprotein- → CO2 + 3-oxotetradecanoyl-acp + ACP in the cytosol. dodecanoyl-[acyl-carrier-protein]:malonyl-[acyl-carrier-protein] C-acyltransferase (decarboxylating) (EC 2.3.1.180), encoded by k141_553_3941_4840 or k141_690_125_1039.
- H+ + Butyryl-ACP + Malonyl-acyl-carrierprotein- → CO2 + 3-Oxohexanoyl-[acp] + ACP in the cytosol. butyryl-[acyl-carrier protein]:malonyl-[acyl-carrier-protein] C-acyltransferase (decarboxylating) (EC 2.3.1.180), encoded by k141_553_3941_4840 or k141_690_125_1039.
- H+ + Decanoyl-ACP + Malonyl-acyl-carrierprotein- → CO2 + 3-oxododecanoyl-acp + ACP in the cytosol. Decanoyl-[acyl-carrier protein]:malonyl-[acyl-carrier-protein] C-acyltransferase (decarboxylating) (EC 2.3.1.180), encoded by k141_553_3941_4840 or k141_690_125_1039.
- H+ + Hexanoyl-ACP + Malonyl-acyl-carrierprotein- → CO2 + 3-oxooctanoyl-acp + ACP in the cytosol. hexanoyl-[acyl-carrier protein]:malonyl-[acyl-carrier-protein] C-acyltransferase (decarboxylating) (EC 2.3.1.180), encoded by k141_553_3941_4840 or k141_690_125_1039.
- H+ + Acetyl-CoA + Malonyl-acyl-carrierprotein- → CoA + CO2 + Acetoacetyl-ACP in the cytosol. beta-ketoacyl-ACP synthase (2) (EC 2.3.1.180), encoded by k141_690_125_1039.
- Acetyl-CoA + Carboxybiotin-carboxyl-carrier protein → Malonyl-CoA + Holo-[carboxylase] in the cytosol. Acetyl-CoA:carbon-dioxide ligase (ADP-forming) (EC 2.1.3.15), encoded by k141_378_4405_3047 and k141_900_5_622.